# Biosynthesis of nucleotide sugars - Enterobacter sp. JBIWA008
KEGG pathway env01250
Organism: Enterobacter sp. JBIWA008 (Prokaryotes > Bacteria > Enterobacteria > Enterobacter)
The steps and any description are KEGG's general ones. This genome's genes are matched to them by orthology.
Only part of this genome's gene assignments is listed here.
Class: Pathway map

ADP-LDmanHep biosynthesis, sedoheptulose-7P => ADP-LDmanHep (module M00064, complete in this genome):
1) Sedoheptulose 7-phosphate <=> D-glycero-beta-D-manno-Heptose 7-phosphate (R05645, EC 5.3.1.28). Catalysed by D-sedoheptulose 7-phosphate isomerase: lpcA (KGP24_04460).
2) D-glycero-beta-D-manno-Heptose 7-phosphate => D-glycero-beta-D-manno-Heptose 1,7-bisphosphate. ATP + D-glycero-beta-D-manno-Heptose 7-phosphate <=> ADP + D-glycero-beta-D-manno-Heptose 1,7-bisphosphate (R05646, EC 2.7.1.167). Catalysed by D-beta-D-heptose 7-phosphate kinase / D-beta-D-heptose 1-phosphate adenosyltransferase: hldE (KGP24_19700).
3) D-glycero-beta-D-manno-Heptose 1,7-bisphosphate => D-glycero-beta-D-manno-Heptose 1-phosphate. D-glycero-beta-D-manno-Heptose 1,7-bisphosphate + H2O <=> D-glycero-beta-D-manno-Heptose 1-phosphate + Orthophosphate (R05647, EC 3.1.3.82). Catalysed by D-glycero-D-manno-heptose 1,7-bisphosphate phosphatase: gmhB (KGP24_04325).
4) D-glycero-beta-D-manno-Heptose 1-phosphate => ADP-D-glycero-beta-D-manno-heptose. ATP + D-glycero-beta-D-manno-Heptose 1-phosphate <=> Diphosphate + ADP-D-glycero-beta-D-manno-heptose (R05644, EC 2.7.7.70). Catalysed by D-beta-D-heptose 7-phosphate kinase / D-beta-D-heptose 1-phosphate adenosyltransferase: hldE.
5) ADP-D-glycero-beta-D-manno-heptose <=> ADP-L-glycero-beta-D-manno-heptose (R05176, EC 5.1.3.20). Catalysed by ADP-L-glycero-D-manno-heptose 6-epimerase: rfaD (KGP24_00875).

UDP-MurNAc biosynthesis, Fru-6P => UDP-MurNAc (module M00995, complete in this genome):
1) D-Fructose 6-phosphate => D-Glucosamine 6-phosphate. L-Glutamine + D-Fructose 6-phosphate <=> L-Glutamate + D-Glucosamine 6-phosphate (R00768, EC 2.6.1.16). Catalysed by glutamine---fructose-6-phosphate transaminase (isomerizing): glmS (KGP24_23145).
2) D-Glucosamine 6-phosphate => alpha-D-Glucosamine 1-phosphate. Reaction R02060.
3) alpha-D-Glucosamine 1-phosphate => N-Acetyl-alpha-D-glucosamine 1-phosphate. Acetyl-CoA + alpha-D-Glucosamine 1-phosphate <=> CoA + N-Acetyl-alpha-D-glucosamine 1-phosphate (R05332, EC 2.3.1.157). Catalysed by bifunctional UDP-N-acetylglucosamine pyrophosphorylase / glucosamine-1-phosphate N-acetyltransferase: glmU (KGP24_23140).
4) N-Acetyl-alpha-D-glucosamine 1-phosphate => UDP-N-acetyl-alpha-D-glucosamine. UTP + N-Acetyl-alpha-D-glucosamine 1-phosphate <=> Diphosphate + UDP-N-acetyl-alpha-D-glucosamine (R00416, EC 2.7.7.23). Catalysed by bifunctional UDP-N-acetylglucosamine pyrophosphorylase / glucosamine-1-phosphate N-acetyltransferase: glmU.
5) UDP-N-acetyl-alpha-D-glucosamine => UDP-N-acetyl-3-(1-carboxyvinyl)-D-glucosamine. Phosphoenolpyruvate + UDP-N-acetyl-alpha-D-glucosamine <=> UDP-N-acetyl-3-(1-carboxyvinyl)-D-glucosamine + Orthophosphate (R00660, EC 2.5.1.7). Catalysed by UDP-N-acetylglucosamine 1-carboxyvinyltransferase: murA (KGP24_20685).
6) UDP-N-acetyl-3-(1-carboxyvinyl)-D-glucosamine => UDP-N-acetylmuramate. Reaction R03191 or R03192.

UDP-Glc biosynthesis, Glc => UDP-Glc (module M00549, complete in this genome):
1) alpha-D-Glucose => alpha-D-Glucose 6-phosphate. ATP + alpha-D-Glucose <=> ADP + alpha-D-Glucose 6-phosphate (R01786, EC 2.7.1.2). Catalysed by glucokinase: glk (KGP24_16320).
2) alpha-D-Glucose 6-phosphate => D-Glucose 1-phosphate. D-Glucose 1-phosphate <=> alpha-D-Glucose 6-phosphate (R00959, EC 5.4.2.2). Catalysed by phosphoglucomutase: pgm (KGP24_06720).
3) D-Glucose 1-phosphate => UDP-glucose. UTP + D-Glucose 1-phosphate <=> Diphosphate + UDP-glucose (R00289, EC 2.7.7.9). Catalysed by UTP--glucose-1-phosphate uridylyltransferase: galU (KGP24_13255), galF (KGP24_15000).

CMP-KDO biosynthesis, ribulose-5P => CMP-KDO (module M00063, complete in this genome):
1) D-Ribulose 5-phosphate => D-Arabinose 5-phosphate. Reaction R01530.
2) D-Arabinose 5-phosphate => 3-Deoxy-D-manno-octulosonate 8-phosphate. Reaction R03254.
3) 3-Deoxy-D-manno-octulosonate 8-phosphate => 3-Deoxy-D-manno-octulosonate. 3-Deoxy-D-manno-octulosonate 8-phosphate + H2O <=> 3-Deoxy-D-manno-octulosonate + Orthophosphate (R03350, EC 3.1.3.45). Catalysed by 3-deoxy-D-manno-octulosonate 8-phosphate phosphatase (KDO 8-P phosphatase): kdsC (KGP24_20730).
4) 3-Deoxy-D-manno-octulosonate => CMP-3-deoxy-D-manno-octulosonate. CTP + 3-Deoxy-D-manno-octulosonate <=> Diphosphate + CMP-3-deoxy-D-manno-octulosonate (R03351, EC 2.7.7.38). Catalysed by 3-deoxy-manno-octulosonate cytidylyltransferase (CMP-KDO synthetase): kdsB (KGP24_07885).

GDP-Man biosynthesis, Fru-6P => GDP-Man (module M01000, complete in this genome):
1) D-Fructose 6-phosphate <=> D-Mannose 6-phosphate. Reaction R00772.
2) D-Mannose 6-phosphate <=> D-Mannose 1-phosphate (R01818, EC 5.4.2.8). Catalysed by phosphomannomutase: cpsG (KGP24_15030).
3) D-Mannose 1-phosphate => GDP-mannose. GTP + D-Mannose 1-phosphate <=> Diphosphate + GDP-mannose (R00885, EC 2.7.7.13). Catalysed by mannose-1-phosphate guanylyltransferase: cpsB (KGP24_15035).

GDP-DDmanHep biosynthesis, sedoheptulose-7P => GDP-DDmanHep (module M01028, partly present):
1) Sedoheptulose 7-phosphate <=> D-glycero-alpha-D-manno-Heptose 7-phosphate (R09769, EC 5.3.1.28). Catalysed by D-sedoheptulose 7-phosphate isomerase: lpcA.
2) D-glycero-alpha-D-manno-Heptose 7-phosphate => D-glycero-alpha-D-manno-Heptose 1,7-bisphosphate. Reaction R09770.
3) D-glycero-alpha-D-manno-Heptose 1,7-bisphosphate => D-glycero-alpha-D-manno-Heptose 1-phosphate. D-glycero-alpha-D-manno-Heptose 1,7-bisphosphate + H2O <=> D-glycero-alpha-D-manno-Heptose 1-phosphate + Orthophosphate (R09771, EC 3.1.3.83). Catalysed by D-glycero-D-manno-heptose 1,7-bisphosphate phosphatase: gmhB.
4) D-glycero-alpha-D-manno-Heptose 1-phosphate => GDP-D-glycero-alpha-D-manno-heptose. Reaction R09772.

Further reactions:
dTDP-glucose => dTDP-4-oxo-6-deoxy-D-glucose. dTDP-glucose <=> dTDP-4-oxo-6-deoxy-D-glucose + H2O (R06513, EC 4.2.1.46). Catalysed by dTDP-glucose 4,6-dehydratase: rfbB (KGP24_14975).
GDP-mannose => GDP-4-dehydro-6-deoxy-D-mannose. GDP-mannose <=> GDP-4-dehydro-6-deoxy-D-mannose + H2O (R00888, EC 4.2.1.47). Catalysed by GDPmannose 4,6-dehydratase: gmd (KGP24_15055).
dTDP-4-dehydro-beta-L-rhamnose => dTDP-L-rhamnose. dTDP-L-rhamnose + NADP+ <=> dTDP-4-dehydro-beta-L-rhamnose + NADPH + H+ (R02777, EC 1.1.1.133). Catalysed by dTDP-4-dehydrorhamnose reductase: rfbD (KGP24_14970).
1,6-Anhydro-N-acetyl-beta-muramate => N-Acetylmuramic acid 6-phosphate. ATP + 1,6-Anhydro-N-acetyl-beta-muramate + H2O <=> ADP + N-Acetylmuramic acid 6-phosphate (R12755, EC 2.7.1.170). Catalysed by anhydro-N-acetylmuramic acid kinase: anmK (KGP24_10605).
UDP-glucose => UDP-glucuronate. UDP-glucose + H2O + 2 NAD+ <=> UDP-glucuronate + 2 NADH + 2 H+ (R00286, EC 1.1.1.22). Catalysed by UDPglucose 6-dehydrogenase: ugd (KGP24_14910).
alpha-D-Galactose => alpha-D-Galactose 1-phosphate. ATP + alpha-D-Galactose <=> ADP + alpha-D-Galactose 1-phosphate (R01092, EC 2.7.1.6). Catalysed by galactokinase: galK (KGP24_06980).
UDP-N-acetyl-alpha-D-glucosamine <=> UDP-N-acetyl-D-mannosamine (R00420, EC 5.1.3.14). Catalysed by UDP-N-acetylglucosamine 2-epimerase (non-hydrolysing): wecB (KGP24_22375).
UDP-glucose <=> UDP-alpha-D-galactose (R00291, EC 5.1.3.2). Catalysed by UDP-glucose 4-epimerase: galE (KGP24_06990).
UDP-L-Ara4O => UDP-L-Ara4N. UDP-L-Ara4O + L-Glutamate <=> UDP-L-Ara4N + 2-Oxoglutarate (R07659, EC 2.6.1.87). Catalysed by UDP-4-amino-4-deoxy-L-arabinose-oxoglutarate aminotransferase: arnB (KGP24_21835).
D-Glucose 1-phosphate => ADP-glucose. ATP + D-Glucose 1-phosphate <=> Diphosphate + ADP-glucose (R00948, EC 2.7.7.27). Catalysed by glucose-1-phosphate adenylyltransferase: glgC (KGP24_21750).

Modules complete in this genome:
CMP-KDO biosynthesis, ribulose-5P => CMP-KDO (M00063)
ADP-LDmanHep biosynthesis, sedoheptulose-7P => ADP-LDmanHep (M00064)
UDP-Glc biosynthesis, Glc => UDP-Glc (M00549)
Und-P-alpha-L-Ara4N biosynthesis, UDP-Glc => UDP-L-Ara4FN => Und-P-alpha-L-Ara4N (M00761)
UDP-Gal biosynthesis, Gal => UDP-Gal (M00554)
UDP-GlcNAc biosynthesis, prokaryotes, Fru-6P => UDP-GlcNAc (M00909)
UDP-MurNAc biosynthesis, Fru-6P => UDP-MurNAc (M00995)
UDP-GlcA/GalA biosynthesis, UDP-Glc => UDP-GlcA => UDP-GalA (M00999)
UDP-ManNAcA biosynthesis, UDP-GlcNAc => UDP-ManNAcA (M01014)
GDP-Man biosynthesis, Fru-6P => GDP-Man (M01000)
